alkane oxidation in an organism or community that the file does not name
Subsystem of metaCyc (sthiele/pyasp), a genome-scale metabolic model of an organism or community that the file does not name. It holds 6 reactions.
The model file names no subsystems; reactions are grouped by the subsystem or pathway that their identifiers have in BiGG, VMH, KEGG or MetaCyc, so a group may be only a fragment of its pathway.

1. RXN-4443
   an alkane: <-> a fatty alcohol:  (CCO-CYTOSOL)

2. RXN-4444
   a fatty alcohol: + oxygen: O2 <-> a fatty aldehyde: C2H3OR + hydrogen peroxide: H2O2  (CCO-CYTOSOL)

3. RXN-4465
   a omega-hydroxy fatty acid: + oxygen: O2 <-> a omega-oxo fatty acid: + hydrogen peroxide: H2O2  (CCO-CYTOSOL)

4. fatty alcohol oxidase (LONG-CHAIN-ALCOHOL-OXIDASE-RXN)
   a long-chain alcohol: CH3OR + oxygen: O2 <-> a long-chain aldehyde: CHOR + hydrogen peroxide: H2O2  (CCO-CYTOSOL)

5. RXN-4466
   a omega-oxo fatty acid: + H2O: H2O + NAD+: C21H26N7O14P2 <-> a dicarboxylate: + NADH: C21H27N7O14P2  (CCO-CYTOSOL)

6. RXN-4464
   a fatty acid: C4H6O2R <-> a omega-hydroxy fatty acid:  (CCO-CYTOSOL)